One subsystem of SRR9206317.asm1 (Gibbons-Lab/2021_microbiome_course_data), a genome-scale metabolic model of an organism or community that the file does not name: 94 reactions and 12 genes.
The model file names no subsystems; reactions are grouped by the subsystem or pathway that their identifiers have in BiGG, VMH, KEGG or MetaCyc, so a group may be only a fragment of its pathway.

1. 2 acyl acyl carrier protein glycerophospho glycerol acyltransferase  n C160
   2-Acyl-sn-glycero-3-phosphoglycerol (n-C16:1) + Cis-hexadec-9-enoyl-[acyl-carrier protein] (n-C16:1) => Acyl carrier protein + Phosphatidylglycerol (dihexadec-9-enoyl, n-C16:1)  (cytosol)
   Genes: k141_38_157

2. 2 acyl acyl carrier protein glycerophospho glycerol acyltransferase  n C160
   2-Acyl-sn-glycero-3-phosphoethanolamine (n-C16:1) + Cis-hexadec-9-enoyl-[acyl-carrier protein] (n-C16:1) => Acyl carrier protein + Phosphatidylethanolamine (dihexadec-9enoyl, n-C16:1)  (cytosol)
   Genes: k141_38_157

3. 2-acyl-glycerophospho-ethanolamine acyltransferase (n-C12:0)
   2-Acyl-sn-glycero-3-phosphoethanolamine (n-C12:0) + ATP + Dodecanoate (n-C12:0) => AMP + Phosphatidylethanolamine (didodecanoyl, n-C12:0) + Diphosphate  (cytosol)
   Genes: k141_54_32

4. 2-acyl-glycerophospho-ethanolamine acyltransferase (n-C14:0)
   2-Acyl-sn-glycero-3-phosphoethanolamine (n-C14:0) + ATP + Tetradecanoate (n-C14:0) => AMP + Phosphatidylethanolamine (ditetradecanoyl, n-C14:0) + Diphosphate  (cytosol)
   Genes: k141_54_32

5. 2-acyl-glycerophospho-ethanolamine acyltransferase (n-C16:0), EC 2.3.1.40
   2-Acyl-sn-glycero-3-phosphoethanolamine (n-C16:0) + ATP + Hexadecanoate (n-C16:0) => AMP + Phosphatidylethanolamine (dihexadecanoyl, n-C16:0) + Diphosphate  (cytosol)
   Genes: k141_54_32

6. 2-acyl-glycerophospho-ethanolamine acyltransferase (n-C16:1)
   2-Acyl-sn-glycero-3-phosphoethanolamine (n-C16:1) + ATP + Hexadecenoate (n-C16:1) => AMP + Phosphatidylethanolamine (dihexadec-9enoyl, n-C16:1) + Diphosphate  (cytosol)
   Genes: k141_54_32

7. 2-acyl-glycerophospho-ethanolamine acyltransferase (n-C18:0), EC 2.3.1.40
   2-Acyl-sn-glycero-3-phosphoethanolamine (n-C18:0) + ATP + Octadecanoate (n-C18:0) => AMP + Phosphatidylethanolamine (dioctadecanoyl, n-C18:0) + Diphosphate  (cytosol)
   Genes: k141_54_32

8. 2-acyl-glycerophospho-ethanolamine acyltransferase (n-C18:1)
   2-Acyl-sn-glycero-3-phosphoethanolamine (n-C18:1) + ATP + Octadecenoate (n-C18:1) => AMP + Phosphatidylethanolamine (dioctadec-11-enoyl, n-C18:1) + Diphosphate  (cytosol)
   Genes: k141_54_32

9. 2-acyl-glycerophospho-glycerol acyltransferase (n-C12:0)
   2-Acyl-sn-glycero-3-phosphoglycerol (n-C12:0) + ATP + Dodecanoate (n-C12:0) => AMP + Phosphatidylglycerol (didodecanoyl, n-C12:0) + Diphosphate  (cytosol)
   Genes: k141_54_32

10. 2-acyl-glycerophospho-glycerol acyltransferase (n-C16:0)
   2-Acyl-sn-glycero-3-phosphoglycerol (n-C16:0) + ATP + Hexadecanoate (n-C16:0) => AMP + Phosphatidylglycerol (dihexadecanoyl, n-C16:0) + Diphosphate  (cytosol)
   Genes: k141_54_32

11. Cardiolipin synthase (n-C16:0)
   2 Phosphatidylglycerol (dihexadecanoyl, n-C16:0) <=> Cardiolipin (tetrahexadecanoyl, n-C16:0) + Glycerol  (cytosol)
   Genes: k141_38_303

12. CLS
   CDP-1,2-dihexadecanoylglycerol + Phosphatidylglycerol (dihexadecanoyl, n-C16:0) <=> Cardiolipin (tetrahexadecanoyl, n-C16:0) + CMP + H+  (cytosol)

13. 2-acyl-glycerophospho-glycerol acyltransferase (n-C16:1)
   2-Acyl-sn-glycero-3-phosphoglycerol (n-C16:1) + ATP + Hexadecenoate (n-C16:1) => AMP + Phosphatidylglycerol (dihexadec-9-enoyl, n-C16:1) + Diphosphate  (cytosol)
   Genes: k141_54_32

14. 2-acyl-glycerophospho-glycerol acyltransferase (n-C18:0)
   2-Acyl-sn-glycero-3-phosphoglycerol (n-C18:0) + ATP + Octadecanoate (n-C18:0) => AMP + Phosphatidylglycerol (dioctadecanoyl, n-C18:0) + Diphosphate  (cytosol)
   Genes: k141_54_32

15. 2-acyl-glycerophospho-glycerol acyltransferase (n-C18:1)
   2-Acyl-sn-glycero-3-phosphoglycerol (n-C18:1) + ATP + Octadecenoate (n-C18:1) => AMP + Phosphatidylglycerol (dioctadec-11-enoyl, n-C18:1) + Diphosphate  (cytosol)
   Genes: k141_54_32

16. Acyl-(acyl carrier protein):phosphate acyltransferase (C12:0)
   Dodecanoyl-ACP (n-C12:0ACP) + H+ + Phosphate => Acyl carrier protein + Dodecanoly-phosphate (n-C12:0)  (cytosol)
   Genes: k141_33_71 or (k141_25_9 and k141_33_71)

17. Acyl-phosphate:glycerol-3-phosphate acyltransferase (C12:0)
   Dodecanoly-phosphate (n-C12:0) + Glycerol 3-phosphate => 1-dodecanoyl-sn-glycerol 3-phosphate + H+ + Phosphate  (cytosol)
   Genes: k141_16_27

18. 1-tetradecanoyl-sn-glycerol 3-phosphate O-acyltransferase (n-C12:0), EC 2.3.1.51
   1-dodecanoyl-sn-glycerol 3-phosphate + Dodecanoyl-ACP (n-C12:0ACP) => Acyl carrier protein + 1,2-didodecanoyl-sn-glycerol 3-phosphate  (cytosol)
   Genes: k141_22_177

19. CDP-diacylglycerol synthetase (n-C12:0), EC 2.7.7.41
   CTP + H+ + 1,2-didodecanoyl-sn-glycerol 3-phosphate => CDP-1,2-didodecanoylglycerol + Diphosphate  (cytosol)
   Genes: k141_60_53

20. Phosphatidylglycerol synthase (n-C12:0), EC 2.7.8.5
   CDP-1,2-didodecanoylglycerol + Glycerol 3-phosphate => CMP + H+ + Phosphatidylglycerophosphate (didodecanoyl, n-C12:0)  (cytosol)

21. Acyl-(acyl carrier protein):phosphate acyltransferase (C14:1)
   H+ + Phosphate + Cis-tetradec-7-enoyl-[acyl-carrier protein] (n-C14:1) => Acyl carrier protein + Tetradecanoyl-phosphate (n-C14:1)  (cytosol)
   Genes: k141_33_71 or (k141_25_9 and k141_33_71)

22. Acyl-phosphate:glycerol-3-phosphate acyltransferase (C14:1)
   Glycerol 3-phosphate + Tetradecanoyl-phosphate (n-C14:1) => 1-tetradec-7-enoyl-sn-glycerol 3-phosphate + H+ + Phosphate  (cytosol)
   Genes: k141_16_27

23. 1-tetradec-7-enoyl-sn-glycerol 3-phosphate O-acyltransferase (n-C14:1), EC 2.3.1.51
   1-tetradec-7-enoyl-sn-glycerol 3-phosphate + Cis-tetradec-7-enoyl-[acyl-carrier protein] (n-C14:1) => Acyl carrier protein + 1,2-ditetradec-7-enoyl-sn-glycerol 3-phosphate  (cytosol)
   Genes: k141_22_177

24. CDP-diacylglycerol synthetase (n-C14:1), EC 2.7.7.41
   CTP + H+ + 1,2-ditetradec-7-enoyl-sn-glycerol 3-phosphate => CDP-1,2-ditetradec-7-enoylglycerol + Diphosphate  (cytosol)
   Genes: k141_60_53

25. Phosphatidylglycerol synthase (n-C14:1)
   CDP-1,2-ditetradec-7-enoylglycerol + Glycerol 3-phosphate => CMP + H+ + Phosphatidylglycerophosphate (ditetradec-7-enoyl, n-C14:1)  (cytosol)

26. Acyl-(acyl carrier protein):phosphate acyltransferase (C16:1)
   H+ + Cis-hexadec-9-enoyl-[acyl-carrier protein] (n-C16:1) + Phosphate => Acyl carrier protein + Hexadecanoyl-phosphate (n-C16:1)  (cytosol)
   Genes: k141_33_71 or (k141_25_9 and k141_33_71)

27. Acyl-phosphate:glycerol-3-phosphate acyltransferase (C16:1)
   Glycerol 3-phosphate + Hexadecanoyl-phosphate (n-C16:1) => 1-hexadec-9-enoyl-sn-glycerol 3-phosphate + H+ + Phosphate  (cytosol)
   Genes: k141_16_27

28. 1-hexadec-7-enoyl-sn-glycerol 3-phosphate O-acyltransferase (n-C16:1), EC 2.3.1.51
   1-hexadec-9-enoyl-sn-glycerol 3-phosphate + Cis-hexadec-9-enoyl-[acyl-carrier protein] (n-C16:1) => Acyl carrier protein + 1,2-dihexadec-9-enoyl-sn-glycerol 3-phosphate  (cytosol)
   Genes: k141_22_177

29. CDP-diacylglycerol synthetase (n-C16:1), EC 2.7.7.41
   CTP + H+ + 1,2-dihexadec-9-enoyl-sn-glycerol 3-phosphate => CDP-1,2-dihexadec-9-enoylglycerol + Diphosphate  (cytosol)
   Genes: k141_60_53

30. Phosphatidylglycerol synthase (n-C16:1), EC 2.7.8.5
   CDP-1,2-dihexadec-9-enoylglycerol + Glycerol 3-phosphate => CMP + H+ + Phosphatidylglycerophosphate (dihexadec-9-enoyl, n-C16:1)  (cytosol)

31. Diacylglycerol kinase (n-C14:0)
   1,2-Diacyl-sn-glycerol (ditetradecanoyl, n-C14:0) + ATP => ADP + H+ + 1,2-ditetradecanoyl-sn-glycerol 3-phosphate  (cytosol)

32. CDP-diacylglycerol synthetase (n-C14:0), EC 2.7.7.41
   CTP + H+ + 1,2-ditetradecanoyl-sn-glycerol 3-phosphate => CDP-1,2-ditetradecanoylglycerol + Diphosphate  (cytosol)
   Genes: k141_60_53

33. Phosphatidylglycerol synthase (n-C14:0)
   CDP-1,2-ditetradecanoylglycerol + Glycerol 3-phosphate => CMP + H+ + Phosphatidylglycerophosphate (ditetradecanoyl, n-C14:0)  (cytosol)

34. Phosphatidylglycerol phosphate phosphatase (n-C14:0)
   H2O + Phosphatidylglycerophosphate (ditetradecanoyl, n-C14:0) => Phosphatidylglycerol (ditetradecanoyl, n-C14:0) + Phosphate  (cytosol)

35. Diacylglycerol kinase (n-C16:0), EC 2.7.1.107
   1,2-Diacyl-sn-glycerol (dihexadecanoyl, n-C16:0) + ATP => ADP + H+ + 1,2-dihexadecanoyl-sn-glycerol 3-phosphate  (cytosol)
   Genes: k141_16_12

36. CDP-diacylglycerol synthetase (n-C16:0), EC 2.7.7.41
   CTP + H+ + 1,2-dihexadecanoyl-sn-glycerol 3-phosphate => CDP-1,2-dihexadecanoylglycerol + Diphosphate  (cytosol)
   Genes: k141_60_53

37. Phosphatidylglycerol synthase (n-C16:0), EC 2.7.8.5
   CDP-1,2-dihexadecanoylglycerol + Glycerol 3-phosphate => CMP + H+ + Phosphatidylglycerophosphate (dihexadecanoyl, n-C16:0)  (cytosol)

38. Diacylglycerol kinase (n-C18:0)
   1,2-Diacyl-sn-glycerol (dioctadecanoyl, n-C18:0) + ATP => ADP + H+ + 1,2-dioctadecanoyl-sn-glycerol 3-phosphate  (cytosol)

39. CDP-diacylglycerol synthetase (n-C18:0), EC 2.7.7.41
   CTP + H+ + 1,2-dioctadecanoyl-sn-glycerol 3-phosphate => CDP-1,2-dioctadecanoylglycerol + Diphosphate  (cytosol)
   Genes: k141_60_53

40. Phosphatidylglycerol synthase (n-C18:0), EC 2.7.8.5
   CDP-1,2-dioctadecanoylglycerol + Glycerol 3-phosphate => CMP + H+ + Phosphatidylglycerophosphate (dioctadecanoyl, n-C18:0)  (cytosol)

41. Diacylglycerol kinase (n-C18:1)
   1,2-Diacyl-sn-glycerol (dioctadec-11-enoyl, n-C18:1) + ATP => ADP + H+ + 1,2-dioctadec-11-enoyl-sn-glycerol 3-phosphate  (cytosol)

42. CDP-diacylglycerol synthetase (n-C18:1), EC 2.7.7.41
   CTP + H+ + 1,2-dioctadec-11-enoyl-sn-glycerol 3-phosphate => CDP-1,2-dioctadec-11-enoylglycerol + Diphosphate  (cytosol)
   Genes: k141_60_53

43. Phosphatidylglycerol synthase (n-C18:1), EC 2.7.8.5
   CDP-1,2-dioctadec-11-enoylglycerol + Glycerol 3-phosphate => CMP + H+ + Phosphatidylglycerophosphate (dioctadec-11-enoyl, n-C18:1)  (cytosol)

44. Lysophospholipase L2 (2-acylglycerophosphotidate, n-C14:1), EC 3.1.1.5
   2-tetradec-7-enoyl-sn-glycerol 3-phosphate + H2O => Glycerol 3-phosphate + 2 H+ + Tetradecenoate (n-C14:1)  (cytosol)

45. Glycerol-3-phosphate acyltransferase (C12:0), EC 2.3.1.15
   Dodecanoyl-ACP (n-C12:0ACP) + Glycerol 3-phosphate => 1-dodecanoyl-sn-glycerol 3-phosphate + Acyl carrier protein  (cytosol)
   Genes: k141_25_9 or k141_33_71

46. Glycerol-3-phosphate acyltransferase (C14:1), EC 2.3.1.15
   Glycerol 3-phosphate + Cis-tetradec-7-enoyl-[acyl-carrier protein] (n-C14:1) => 1-tetradec-7-enoyl-sn-glycerol 3-phosphate + Acyl carrier protein  (cytosol)
   Genes: k141_25_9

47. Glycerol-3-phosphate acyltransferase (C16:1), EC 2.3.1.15
   Glycerol 3-phosphate + Cis-hexadec-9-enoyl-[acyl-carrier protein] (n-C16:1) => 1-hexadec-9-enoyl-sn-glycerol 3-phosphate + Acyl carrier protein  (cytosol)
   Genes: k141_16_27 or k141_25_9 or k141_33_71

48. Glycerol 3 phosphate dehydrogenase  NAD, EC 1.1.1.8, 1.1.1.94
   Dihydroxyacetone phosphate + H+ + NADH <=> Glycerol 3-phosphate + NAD+  (cytosol)
   Genes: k141_0_187

49. Glycerol 3 phosphate dehydrogenase  menaquinone 7
   Glycerol 3-phosphate + Menaquinone 7 => Dihydroxyacetone phosphate + Menaquinol 7  (cytosol)
   Genes: k141_60_122

50. 2-acyl-glycerophospho-ethanolamine acyltransferase (n-C14:1)
   2-Acyl-sn-glycero-3-phosphoethanolamine (n-C14:1) + ATP + Tetradecenoate (n-C14:1) => AMP + Phosphatidylethanolamine (ditetradec-7-enoyl, n-C14:1) + Diphosphate  (cytosol)
   Genes: k141_54_32

51. 2-acyl-glycerophospho-glycerol acyltransferase (n-C14:1)
   2-Acyl-sn-glycero-3-phosphoglycerol (n-C14:1) + ATP + Tetradecenoate (n-C14:1) => AMP + Phosphatidylglycerol (ditetradec-7-enoyl, n-C14:1) + Diphosphate  (cytosol)
   Genes: k141_54_32

52. Phosphatidylglycerol phosphate phosphatase (periplasm, n-C14:0), EC 3.1.3.27
   H2O + Phosphatidylglycerophosphate (didodecanoyl, n-C12:0) => Phosphatidylglycerol (didodecanoyl, n-C12:0) + Phosphate  (periplasm)

53. Cardiolipin synthase (periplasmic, n-C12:0)
   2 Phosphatidylglycerol (didodecanoyl, n-C12:0) <=> Cardiolipin (tetradodecanoyl, n-C12:0) + Glycerol  (periplasm)
   Genes: k141_38_303 or k141_6_32

54. Cardiolipin hydrolase (periplasm, n-C12:0)
   Cardiolipin (tetradodecanoyl, n-C12:0) + H2O => H+ + 1,2-didodecanoyl-sn-glycerol 3-phosphate + Phosphatidylglycerol (didodecanoyl, n-C12:0)  (periplasm)

55. Phospholipase A2 (phosphatidate, n-C12:0) (periplasm), EC 3.1.1.4
   H2O + 1,2-didodecanoyl-sn-glycerol 3-phosphate => 1-dodecanoyl-sn-glycerol 3-phosphate + Dodecanoate (n-C12:0) + H+  (periplasm)

56. Lysophospholipase L1 (2-acylglycerophosphotidate, n-C12:0) (periplasm), EC 3.1.1.5
   1-dodecanoyl-sn-glycerol 3-phosphate + H2O => Dodecanoate (n-C12:0) + Glycerol 3-phosphate + H+  (periplasm)

57. Phospholipase A1 (phosphatidylglycerol, n-C12:0) (periplasm)
   H2O + Phosphatidylglycerol (didodecanoyl, n-C12:0) => 2-Acyl-sn-glycero-3-phosphoglycerol (n-C12:0) + Dodecanoate (n-C12:0) + H+  (periplasm)

58. Cardiolipin synthase (periplasmic, n-C14:0)
   2 Phosphatidylglycerol (ditetradecanoyl, n-C14:0) <=> Cardiolipin (tetratetradecanoyl, n-C14:0) + Glycerol  (periplasm)
   Genes: k141_38_303 or k141_6_32

59. Cardiolipin hydrolase (periplasm, n-C14:0)
   Cardiolipin (tetratetradecanoyl, n-C14:0) + H2O => H+ + 1,2-ditetradecanoyl-sn-glycerol 3-phosphate + Phosphatidylglycerol (ditetradecanoyl, n-C14:0)  (periplasm)

60. Phosphatidate phosphatase (periplasmic, n-C14:0)
   H2O + 1,2-ditetradecanoyl-sn-glycerol 3-phosphate => 1,2-Diacyl-sn-glycerol (ditetradecanoyl, n-C14:0) + Phosphate  (periplasm)

61. Cardiolipin synthase (periplasmic, n-C14:1)
   2 Phosphatidylglycerol (ditetradec-7-enoyl, n-C14:1) <=> Cardiolipin (tetratetradec-7-enoyl, n-C14:1) + Glycerol  (periplasm)
   Genes: k141_38_303 or k141_6_32

62. Cardiolipin hydrolase (periplasm, n-C14:1)
   Cardiolipin (tetratetradec-7-enoyl, n-C14:1) + H2O => H+ + 1,2-ditetradec-7-enoyl-sn-glycerol 3-phosphate + Phosphatidylglycerol (ditetradec-7-enoyl, n-C14:1)  (periplasm)

63. Phospholipase A1 (phosphatidate, n-C14:1) (periplasm), EC 3.1.1.32
   H2O + 1,2-ditetradec-7-enoyl-sn-glycerol 3-phosphate => 2-tetradec-7-enoyl-sn-glycerol 3-phosphate + Tetradecenoate (n-C14:1)  (periplasm)

64. Phospholipase A1 (phosphatidylglycerol, n-C14:1) (periplasm)
   H2O + Phosphatidylglycerol (ditetradec-7-enoyl, n-C14:1) => 2-Acyl-sn-glycero-3-phosphoglycerol (n-C14:1) + H+ + Tetradecenoate (n-C14:1)  (periplasm)

65. Cardiolipin synthase (periplasmic, n-C16:0)
   2 Phosphatidylglycerol (dihexadecanoyl, n-C16:0) <=> Cardiolipin (tetrahexadecanoyl, n-C16:0) + Glycerol  (periplasm)
   Genes: k141_38_303 or k141_6_32

66. Cardiolipin hydrolase (periplasm, n-C16:0)
   Cardiolipin (tetrahexadecanoyl, n-C16:0) + H2O => H+ + 1,2-dihexadecanoyl-sn-glycerol 3-phosphate + Phosphatidylglycerol (dihexadecanoyl, n-C16:0)  (periplasm)

67. Phosphatidate phosphatase (periplasmic, n-C16:0), EC 3.1.3.4
   H2O + 1,2-dihexadecanoyl-sn-glycerol 3-phosphate => 1,2-Diacyl-sn-glycerol (dihexadecanoyl, n-C16:0) + Phosphate  (periplasm)

68. Phospholipase A1 (phosphatidylglycerol, n-C16:0) (periplasm)
   H2O + Phosphatidylglycerol (dihexadecanoyl, n-C16:0) => 2-Acyl-sn-glycero-3-phosphoglycerol (n-C16:0) + H+ + Hexadecanoate (n-C16:0)  (periplasm)

69. Cardiolipin synthase (periplasmic, n-C16:1)
   2 Phosphatidylglycerol (dihexadec-9-enoyl, n-C16:1) <=> Cardiolipin (tetrahexadec-9-enoyl, n-C16:1) + Glycerol  (periplasm)
   Genes: k141_38_303 or k141_6_32

70. Cardiolipin hydrolase (periplasm, n-C16:1)
   Cardiolipin (tetrahexadec-9-enoyl, n-C16:1) + H2O => H+ + 1,2-dihexadec-9-enoyl-sn-glycerol 3-phosphate + Phosphatidylglycerol (dihexadec-9-enoyl, n-C16:1)  (periplasm)

71. Phospholipase A2 (phosphatidate, n-C16:1) (periplasm)
   H2O + 1,2-dihexadec-9-enoyl-sn-glycerol 3-phosphate => 1-hexadec-9-enoyl-sn-glycerol 3-phosphate + H+ + Hexadecenoate (n-C16:1)  (periplasm)

72. Lysophospholipase L1 (2-acylglycerophosphotidate, n-C16:1) (periplasm)
   1-hexadec-9-enoyl-sn-glycerol 3-phosphate + H2O => Glycerol 3-phosphate + H+ + Hexadecenoate (n-C16:1)  (periplasm)

73. Phospholipase A1 (phosphatidylglycerol, n-C16:1) (periplasm)
   H2O + Phosphatidylglycerol (dihexadec-9-enoyl, n-C16:1) => 2-Acyl-sn-glycero-3-phosphoglycerol (n-C16:1) + H+ + Hexadecenoate (n-C16:1)  (periplasm)

74. Cardiolipin synthase (periplasmic, n-C18:0)
   2 Phosphatidylglycerol (dioctadecanoyl, n-C18:0) <=> Cardiolipin (tetraoctadecanoyl, n-C18:0) + Glycerol  (periplasm)
   Genes: k141_38_303 or k141_6_32

75. Cardiolipin hydrolase (periplasm, n-C18:0)
   Cardiolipin (tetraoctadecanoyl, n-C18:0) + H2O => H+ + 1,2-dioctadecanoyl-sn-glycerol 3-phosphate + Phosphatidylglycerol (dioctadecanoyl, n-C18:0)  (periplasm)

76. Phosphatidate phosphatase (periplasmic, n-C18:0)
   H2O + 1,2-dioctadecanoyl-sn-glycerol 3-phosphate => 1,2-Diacyl-sn-glycerol (dioctadecanoyl, n-C18:0) + Phosphate  (periplasm)

77. Phospholipase A1 (phosphatidylglycerol, n-C18:0) (periplasm)
   H2O + Phosphatidylglycerol (dioctadecanoyl, n-C18:0) => 2-Acyl-sn-glycero-3-phosphoglycerol (n-C18:0) + H+ + Octadecanoate (n-C18:0)  (periplasm)

78. Cardiolipin synthase (periplasmic, n-C18:1)
   2 Phosphatidylglycerol (dioctadec-11-enoyl, n-C18:1) <=> Cardiolipin (tetraoctadec-11-enoyl, n-C18:1) + Glycerol  (periplasm)
   Genes: k141_38_303 or k141_6_32

79. Cardiolipin hydrolase (periplasm, n-C18:1)
   Cardiolipin (tetraoctadec-11-enoyl, n-C18:1) + H2O => H+ + 1,2-dioctadec-11-enoyl-sn-glycerol 3-phosphate + Phosphatidylglycerol (dioctadec-11-enoyl, n-C18:1)  (periplasm)

80. Phosphatidate phosphatase (periplasmic, n-C18:1)
   H2O + 1,2-dioctadec-11-enoyl-sn-glycerol 3-phosphate => 1,2-Diacyl-sn-glycerol (dioctadec-11-enoyl, n-C18:1) + Phosphate  (periplasm)

81. Phospholipase A1 (phosphatidylglycerol, n-C18:1) (periplasm)
   H2O + Phosphatidylglycerol (dioctadec-11-enoyl, n-C18:1) => 2-Acyl-sn-glycero-3-phosphoglycerol (n-C18:1) + H+ + Octadecenoate (n-C18:1)  (periplasm)

82. Phosphatidylglycerol phosphate phosphatase (periplasm, n-C14:0)
   H2O + Phosphatidylglycerophosphate (ditetradecanoyl, n-C14:0) => Phosphatidylglycerol (ditetradecanoyl, n-C14:0) + Phosphate  (periplasm)

83. Phosphatidylglycerol phosphate phosphatase (periplasm, n-C14:1)
   H2O + Phosphatidylglycerophosphate (ditetradec-7-enoyl, n-C14:1) => Phosphatidylglycerol (ditetradec-7-enoyl, n-C14:1) + Phosphate  (periplasm)

84. Phosphatidylglycerol phosphate phosphatase (periplasm, n-C16:0), EC 3.1.3.27
   H2O + Phosphatidylglycerophosphate (dihexadecanoyl, n-C16:0) => Phosphatidylglycerol (dihexadecanoyl, n-C16:0) + Phosphate  (periplasm)

85. Phosphatidylglycerol phosphate phosphatase (periplasm, n-C16:1), EC 3.1.3.27
   H2O + Phosphatidylglycerophosphate (dihexadec-9-enoyl, n-C16:1) => Phosphatidylglycerol (dihexadec-9-enoyl, n-C16:1) + Phosphate  (periplasm)

86. Phosphatidylglycerol phosphate phosphatase (periplasm, n-C18:0), EC 3.1.3.27
   H2O + Phosphatidylglycerophosphate (dioctadecanoyl, n-C18:0) => Phosphatidylglycerol (dioctadecanoyl, n-C18:0) + Phosphate  (periplasm)

87. Phosphatidylglycerol phosphate phosphatase (periplasm, n-C18:1), EC 3.1.3.27
   H2O + Phosphatidylglycerophosphate (dioctadec-11-enoyl, n-C18:1) => Phosphatidylglycerol (dioctadec-11-enoyl, n-C18:1) + Phosphate  (periplasm)

88. Phospholipase A1 (phosphatidylethanolamine, n-C12:0) (periplasm)
   H2O + Phosphatidylethanolamine (didodecanoyl, n-C12:0) => 2-Acyl-sn-glycero-3-phosphoethanolamine (n-C12:0) + Dodecanoate (n-C12:0) + H+  (periplasm)

89. Phospholipase A1 (phosphatidylethanolamine, n-C14:0) (periplasm)
   H2O + Phosphatidylethanolamine (ditetradecanoyl, n-C14:0) => 2-Acyl-sn-glycero-3-phosphoethanolamine (n-C14:0) + H+ + Tetradecanoate (n-C14:0)  (periplasm)

90. Phospholipase A1 (phosphatidylethanolamine, n-C14:1) (periplasm)
   H2O + Phosphatidylethanolamine (ditetradec-7-enoyl, n-C14:1) => 2-Acyl-sn-glycero-3-phosphoethanolamine (n-C14:1) + H+ + Tetradecenoate (n-C14:1)  (periplasm)

91. Phospholipase A1 (phosphatidylethanolamine, n-C16:0) (periplasm), EC 3.1.1.32
   H2O + Phosphatidylethanolamine (dihexadecanoyl, n-C16:0) => 2-Acyl-sn-glycero-3-phosphoethanolamine (n-C16:0) + H+ + Hexadecanoate (n-C16:0)  (periplasm)

92. Phospholipase A1 (phosphatidylethanolamine, n-C16:1) (periplasm)
   H2O + Phosphatidylethanolamine (dihexadec-9enoyl, n-C16:1) => 2-Acyl-sn-glycero-3-phosphoethanolamine (n-C16:1) + H+ + Hexadecenoate (n-C16:1)  (periplasm)

93. Phospholipase A1 (phosphatidylethanolamine, n-C18:0) (periplasm), EC 3.1.1.32
   H2O + Phosphatidylethanolamine (dioctadecanoyl, n-C18:0) => 2-Acyl-sn-glycero-3-phosphoethanolamine (n-C18:0) + H+ + Octadecanoate (n-C18:0)  (periplasm)

94. Phospholipase A1 (phosphatidylethanolamine, n-C18:1) (periplasm)
   H2O + Phosphatidylethanolamine (dioctadec-11-enoyl, n-C18:1) => 2-Acyl-sn-glycero-3-phosphoethanolamine (n-C18:1) + H+ + Octadecenoate (n-C18:1)  (periplasm)

Genes: k141_38_157, k141_54_32, k141_33_71, k141_25_9, k141_22_177, k141_16_27, k141_38_303, k141_6_32, k141_16_12, k141_60_53, k141_0_187, k141_60_122

Subsystem: Glycerophospholipid metabolism